A KEGG organism pathway
Organism: Girardinichthys multiradiatus (darkedged splitfin) (Eukaryotes > Animals > Fishes > other Teleostei) (part 8 of 14)
Projected from a reference pathway through KEGG orthologs, so not all of it need apply to this organism.

Further reactions
3alpha,7alpha-Dihydroxy-5beta-cholestane <=> 3alpha,7alpha,12alpha-Trihydroxy-5beta-cholestane. 3alpha,7alpha-Dihydroxy-5beta-cholestane + [Reduced NADPH---hemoprotein reductase] + Oxygen <=> 3alpha,7alpha,12alpha-Trihydroxy-5beta-cholestane + [Oxidized NADPH---hemoprotein reductase] + H2O (R07204, EC 1.14.14.139). Catalysed by sterol 12-alpha-hydroxylase: 124869592.
Episterol <=> 5,7,24(28)-Ergostatrienol. Episterol + 2 Ferrocytochrome b5 + Oxygen + 2 H+ <=> 5,7,24(28)-Ergostatrienol + 2 Ferricytochrome b5 + 2 H2O (R07505). Catalysed by Delta7-sterol 5-desaturase: sc5d.
24-Methylenecholesterol <=> 24-epi-Campesterol. 24-Methylenecholesterol + NADPH + H+ <=> 24-epi-Campesterol + NADP+ (R11096, EC 1.3.1.-). Catalysed by Delta24-sterol reductase: dhcr24.
Carnosine <=> beta-Alanyl-N(pi)-methyl-L-histidine. S-Adenosyl-L-methionine + Carnosine <=> S-Adenosyl-L-homocysteine + beta-Alanyl-N(pi)-methyl-L-histidine (R02144, EC 2.1.1.22). Catalysed by carnosine N-methyltransferase: carnmt1 (124877412).
beta-Alanine <=> Carnosine. Carnosine + H2O <=> beta-Alanine + L-Histidine (R01166, EC 3.4.13.18). Catalysed by cytosolic nonspecific dipeptidase: 124878784.
3-Oxopropanoate <=> beta-Alanine. beta-Alanine + 2-Oxoglutarate <=> 3-Oxopropanoate + L-Glutamate (R00908, EC 2.6.1.19). Catalysed by 4-aminobutyrate aminotransferase / (S)-3-amino-2-methylpropionate transaminase: 124862668, 124864637.
Propanoyl-CoA <=> (S)-Methylmalonyl-CoA. (S)-Methylmalonyl-CoA <=> Propanoyl-CoA + CO2 (R00923, EC 4.1.1.-). Catalysed by ethylmalonyl-CoA/methylmalonyl-CoA decarboxylase: echdc1 (124863512).
Methylmalonate <=> (R)-Methylmalonyl-CoA. Methylmalonate + CoA + ATP <=> (R)-Methylmalonyl-CoA + AMP + Diphosphate (R03383, EC 6.2.1.-). Catalysed by malonyl-CoA/methylmalonyl-CoA synthetase: acsf3 (124867547).
Propanoyl-CoA <=> 2-Methylacetoacetyl-CoA. Propanoyl-CoA + Acetyl-CoA <=> CoA + 2-Methylacetoacetyl-CoA (R00927, EC 2.3.1.16). Catalysed by acetyl-CoA acyltransferase 2: acaa2; acetyl-CoA acyltransferase: hadhb; acetyl-CoA acyltransferase 1: acaa1.
Propanoyl-CoA <=> Enzyme N6-(S-propyldihydrolipoyl)lysine. Propanoyl-CoA + Enzyme N6-(dihydrolipoyl)lysine <=> CoA + Enzyme N6-(S-propyldihydrolipoyl)lysine (R10998, EC 2.3.1.168). Catalysed by 2-oxoisovalerate dehydrogenase E2 component (dihydrolipoyl transacylase): dbt.
2,5-Dichloro-4-oxohex-2-enedioate <=> 2,5-Dichloro-carboxymethylenebut-2-en-4-olide. 2,5-Dichloro-carboxymethylenebut-2-en-4-olide + H2O <=> 2,5-Dichloro-4-oxohex-2-enedioate (R06835, EC 3.1.1.45). Catalysed by carboxymethylenebutenolidase: cmbl (124857870).
L-Glutamate <=> L-Glutamine. L-Glutamine + H2O <=> L-Glutamate + Ammonia (R00256, EC 3.5.1.2, 6.3.5.5). Catalysed by glutaminase: 124856639, gls2b (124856858), 124861930, glsb (124870934); carbamoyl-phosphate synthase / aspartate carbamoyltransferase / dihydroorotase: cad.
2-Oxoglutaramate <=> 2-Oxoglutarate. 2-Oxoglutaramate + H2O <=> 2-Oxoglutarate + Ammonia (R00269, EC 3.5.1.3). Catalysed by omega-amidase: nit2 (124873716).
L-Glutamate <=> (S)-1-Pyrroline-5-carboxylate. (S)-1-Pyrroline-5-carboxylate + NAD+ + 2 H2O <=> L-Glutamate + NADH + H+ (R00707, EC 1.2.1.88). Catalysed by 1-pyrroline-5-carboxylate dehydrogenase: aldh4a1.
2-Oxoglutarate <=> L-Glutamate. L-Glutamate + NAD+ + H2O <=> 2-Oxoglutarate + Ammonia + NADH + H+ (R00243, EC 1.4.1.3). Catalysed by glutamate dehydrogenase (NAD(P)+): 124858798, 124875628, 124875629.
Glycine + 2-Oxoglutarate <=> Glyoxylate + L-Glutamate. Glycine + H2O + Oxygen <=> Glyoxylate + Ammonia + Hydrogen peroxide (R00366, EC 1.4.3.3). Catalysed by D-amino-acid oxidase: 124877189.
Glyoxylate <=> Glycolate. Glycolate + NADP+ <=> Glyoxylate + NADPH + H+ (R00465, EC 1.1.1.79). Catalysed by glyoxylate/hydroxypyruvate reductase: grhpra, grhprb.
Glyoxylate <=> (4R)-4-Hydroxy-2-oxoglutarate. (4R)-4-Hydroxy-2-oxoglutarate <=> Pyruvate + Glyoxylate (R00471, EC 4.1.3.16). Catalysed by 4-hydroxy-2-oxoglutarate aldolase: hoga1 (124869120).
(4R)-4-Hydroxy-2-oxoglutarate <=> L-erythro-4-Hydroxyglutamate. L-erythro-4-Hydroxyglutamate + 2-Oxoglutarate <=> (4R)-4-Hydroxy-2-oxoglutarate + L-Glutamate (R05052, EC 2.6.1.1). Catalysed by aspartate aminotransferase, cytoplasmic: got1, 124868514; aspartate aminotransferase, mitochondrial: 124867513.
L-erythro-4-Hydroxyglutamate <=> L-1-Pyrroline-3-hydroxy-5-carboxylate. L-1-Pyrroline-3-hydroxy-5-carboxylate + NAD+ + 2 H2O <=> L-erythro-4-Hydroxyglutamate + NADH + H+ (R04444, EC 1.2.1.88). Catalysed by 1-pyrroline-5-carboxylate dehydrogenase: aldh4a1.
L-erythro-4-Hydroxyglutamate <=> L-1-Pyrroline-3-hydroxy-5-carboxylate. L-1-Pyrroline-3-hydroxy-5-carboxylate + NADP+ + 2 H2O <=> L-erythro-4-Hydroxyglutamate + NADPH + H+ (R04445, EC 1.2.1.88). Catalysed by 1-pyrroline-5-carboxylate dehydrogenase: aldh4a1.
L-erythro-4-Hydroxyglutamate <=> L-4-Hydroxyglutamate semialdehyde. L-erythro-4-Hydroxyglutamate + NADH + H+ <=> L-4-Hydroxyglutamate semialdehyde + NAD+ + H2O (R05051, EC 1.2.1.88). Catalysed by 1-pyrroline-5-carboxylate dehydrogenase: aldh4a1.
L-Serine + Glyoxylate <=> Glycine + Hydroxypyruvate. L-Serine + Pyruvate <=> Hydroxypyruvate + L-Alanine (R00585, EC 2.6.1.51). Catalysed by alanine-glyoxylate transaminase / serine-glyoxylate transaminase / serine-pyruvate transaminase: agxtb, agxta.
Pyridoxine <=> Pyridoxine phosphate. ATP + Pyridoxine <=> ADP + Pyridoxine phosphate (R01909, EC 2.7.1.35). Catalysed by pyridoxine kinase: pdxkb (124859273), 124871970.
Pyridoxine <=> Pyridoxine phosphate. Pyridoxine + Orthophosphate <=> Pyridoxine phosphate + H2O (R01911, EC 3.1.3.74). Catalysed by pyridoxal phosphatase: 124878255; pyridoxal phosphate phosphatase PHOSPHO2: phospho2 (124866436).
Hydroxypyruvate <=> 2-Hydroxy-3-oxopropanoate (R01394, EC 5.3.1.22). Catalysed by hydroxypyruvate isomerase: hyi (124874411).
Glycine <=> L-2-Amino-3-oxobutanoic acid. Acetyl-CoA + Glycine <=> CoA + L-2-Amino-3-oxobutanoic acid (R00371, EC 2.3.1.29). Catalysed by glycine C-acetyltransferase: 124862770, 124864308.
Glycine <=> L-Threonine. L-Threonine <=> Glycine + Acetaldehyde (R00751, EC 4.1.2.48). Catalysed by threonine aldolase: tha1 (124875218).
L-Threonine <=> L-2-Amino-3-oxobutanoic acid. L-Threonine + NAD+ <=> L-2-Amino-3-oxobutanoic acid + NADH + H+ (R01465, EC 1.1.1.103). Catalysed by threonine 3-dehydrogenase: tdh2 (124855529), tdh (124881506).
L-Aspartate <=> N-Acetyl-L-aspartate. Acetyl-CoA + L-Aspartate <=> CoA + N-Acetyl-L-aspartate (R00487, EC 2.3.1.17). Catalysed by aspartate N-acetyltransferase: aspnat (124880694).
L-Aspartate <=> N-Acetyl-L-aspartate. N-Acetyl-L-aspartate + H2O <=> Acetate + L-Aspartate (R00488, EC 3.5.1.15). Catalysed by aspartoacylase: aspa (124876120).
D-Aspartate <=> Oxaloacetate. D-Aspartate + H2O + Oxygen <=> Oxaloacetate + Ammonia + Hydrogen peroxide (R00359, EC 1.4.3.1). Catalysed by D-aspartate oxidase: ddo (124855334).
Acetate <=> Acetyl adenylate. ATP + Acetate <=> Diphosphate + Acetyl adenylate (R00316, EC 6.2.1.1). Catalysed by acetyl-CoA synthetase: acss1, acss2l, acss2, 124882536.
Acetyl adenylate <=> Acetyl-CoA. Acetyl adenylate + CoA <=> AMP + Acetyl-CoA (R00236, EC 6.2.1.1). Catalysed by acetyl-CoA synthetase: acss1, acss2l, acss2, 124882536.
Acetaldehyde <=> Acetate. Acetaldehyde + NAD+ + H2O <=> Acetate + NADH + H+ (R00710, EC 1.2.1.3). Catalysed by aldehyde dehydrogenase (NAD+): aldh16a1, 124866243, aldh3a2b, 124883747, 124883749; aldehyde dehydrogenase family 9 member A1: aldh9a1b, aldh9a1a.1; aldehyde dehydrogenase family 7 member A1: aldh7a1.
Acetaldehyde <=> Acetate. Acetaldehyde + NADP+ + H2O <=> Acetate + NADPH + H+ (R00711, EC 1.2.1.5). Catalysed by aldehyde dehydrogenase (NAD(P)+): 124862299, 124864331, aldh3b4.
Pyruvate <=> (R)-Lactate. (R)-Lactate + 2 Ferricytochrome c <=> Pyruvate + 2 Ferrocytochrome c + 2 H+ (R00197, EC 1.1.2.4). Catalysed by D-lactate dehydrogenase (cytochrome): ldhd (124859963).
Acetyl phosphate <=> Acetate. Acetyl phosphate + H2O <=> Acetate + Orthophosphate (R00317, EC 3.6.1.7). Catalysed by acylphosphatase: acyp1 (124884857).
Pyruvate <=> Acetyl-CoA. Pyruvate + CoA + NAD+ <=> Acetyl-CoA + CO2 + NADH + H+ (R00209, EC 1.2.1.104). Catalysed by pyruvate dehydrogenase E1 component subunit alpha: 124858158, pdha1a (124876695); pyruvate dehydrogenase E1 component subunit beta: pdhb (124856571); dihydrolipoyl dehydrogenase: dldh; pyruvate dehydrogenase E2 component (dihydrolipoyllysine-residue acetyltransferase): dlat (124876982).
Pyruvate <=> (S)-Lactate. (S)-Lactate + NAD+ <=> Pyruvate + NADH + H+ (R00703, EC 1.1.1.27). Catalysed by L-lactate dehydrogenase: ldha (124881859), ldhba (124882912), 124883554.
Pyruvate <=> L-Cysteine. L-Cysteine + H2O <=> Hydrogen sulfide + Pyruvate + Ammonia (R00782, EC 4.4.1.1, 4.4.1.13). Catalysed by kynurenine---oxoglutarate transaminase / cysteine-S-conjugate beta-lyase / glutamine---phenylpyruvate transaminase: kyat1, 124873223; cystathionine gamma-lyase: cth.
L-Cystine <=> Thiocysteine. L-Cystine + H2O <=> Pyruvate + Ammonia + Thiocysteine (R02408, EC 4.4.1.1, 4.4.1.13). Catalysed by kynurenine---oxoglutarate transaminase / cysteine-S-conjugate beta-lyase / glutamine---phenylpyruvate transaminase: kyat1, 124873223; cystathionine gamma-lyase: cth.
L-Cysteate <=> 3-Sulfopyruvate. L-Cysteate + 2-Oxoglutarate <=> 3-Sulfopyruvate + L-Glutamate (R02433, EC 2.6.1.1). Catalysed by aspartate aminotransferase, cytoplasmic: got1, 124868514; aspartate aminotransferase, mitochondrial: 124867513.
Pyruvate <=> Mercaptopyruvate. Mercaptopyruvate + Thioredoxin <=> Hydrogen sulfide + Pyruvate + Thioredoxin disulfide (R03105, EC 2.8.1.2). Catalysed by thiosulfate/3-mercaptopyruvate sulfurtransferase: 124862294, 124863718, 124869114.
Mercaptopyruvate <=> L-Cysteine. L-Cysteine + 2-Oxoglutarate <=> Mercaptopyruvate + L-Glutamate (R00895, EC 2.6.1.3). Catalysed by cysteine transaminase: zgc:110843 (124860498).
3-Sulfinylpyruvate <=> 3-Sulfino-L-alanine. 3-Sulfino-L-alanine + 2-Oxoglutarate <=> 3-Sulfinylpyruvate + L-Glutamate (R02619, EC 2.6.1.1). Catalysed by aspartate aminotransferase, cytoplasmic: got1, 124868514; aspartate aminotransferase, mitochondrial: 124867513.
3-Sulfino-L-alanine <=> L-Cysteine. L-Cysteine + Oxygen <=> 3-Sulfino-L-alanine (R00893, EC 1.13.11.20). Catalysed by cysteine dioxygenase: cdo1 (124877745).
L-Cysteine + [Enzyme]-cysteine <=> [Enzyme]-S-sulfanylcysteine. [Enzyme]-cysteine + L-Cysteine <=> [Enzyme]-S-sulfanylcysteine + L-Alanine (R07460, EC 2.8.1.7). Catalysed by cysteine desulfurase: nfs1 (124857363).
3-Sulfino-L-alanine <=> Hypotaurine. 3-Sulfino-L-alanine <=> Hypotaurine + CO2 (R02466, EC 4.1.1.15, 4.1.1.29). Catalysed by glutamate decarboxylase: gad2, 124870115, gad1a; sulfinoalanine decarboxylase / aspartate 1-decarboxylase: 124865642, csad.
Taurine <=> L-Cysteate. L-Cysteate <=> Taurine + CO2 (R01682, EC 4.1.1.15, 4.1.1.29). Catalysed by glutamate decarboxylase: gad2, 124870115, gad1a; sulfinoalanine decarboxylase / aspartate 1-decarboxylase: 124865642, csad.
Hypotaurine <=> Taurine. Hypotaurine + NADPH + H+ + Oxygen <=> Taurine + NADP+ + H2O (R12959, EC 1.8.1.-). Catalysed by dimethylaniline monooxygenase (N-oxide forming) / hypotaurine monooxygenase: 124873268, 124874527.
Mercaptopyruvate <=> L-Cysteine. L-Cysteine + 2-Oxoglutarate <=> Mercaptopyruvate + Glutamate (R00896, EC 2.6.1.1). Catalysed by aspartate aminotransferase, cytoplasmic: got1, 124868514; aspartate aminotransferase, mitochondrial: 124867513.
Phosphoenolpyruvate <=> Pyruvate. Nucleoside triphosphate + Pyruvate <=> NDP + Phosphoenolpyruvate (R02320, EC 2.7.1.40). Catalysed by pyruvate kinase: pkmb, pklr, pkma.
Oxaloacetate <=> L-Aspartate. L-Aspartate + H2O + Oxygen <=> Oxaloacetate + Ammonia + Hydrogen peroxide (R00357, EC 1.4.3.2). Catalysed by L-amino-acid oxidase: 124880954, 124881157, 124881159, 124881160, 124881161, 124881168, il4i1.
2-Oxoglutarate <=> Succinyl-CoA. 2-Oxoglutarate + CoA + NAD+ <=> Succinyl-CoA + CO2 + NADH + H+ (R08549, EC 1.2.1.105). Catalysed by 2-oxoglutarate dehydrogenase E1 component: ogdhb, ogdha; dihydrolipoyl dehydrogenase: dldh; 2-oxoglutarate dehydrogenase E2 component (dihydrolipoamide succinyltransferase): dlst.
D-Glutamate <=> D-Glutamine. D-Glutamine + H2O <=> D-Glutamate + Ammonia (R01579, EC 3.5.1.2). Catalysed by glutaminase: 124856639, gls2b, 124861930, glsb.
D-Glutamate <=> 5-Oxo-D-proline. D-Glutamate <=> 5-Oxo-D-proline + H2O (R01583, EC 4.2.1.48). Catalysed by D-glutamate cyclase: dglucy (124855425).
trans,trans-Farnesyl diphosphate <=> Squalene. 2 trans,trans-Farnesyl diphosphate + NADPH + H+ <=> Squalene + 2 Diphosphate + NADP+ (R06223, EC 2.5.1.21). Catalysed by farnesyl-diphosphate farnesyltransferase: fdft1.
Lanosterol <=> 4,4-Dimethyl-5alpha-cholesta-8,14,24-trien-3beta-ol. Lanosterol + 6 Reduced ferredoxin + 6 H+ + 3 Oxygen <=> 4,4-Dimethyl-5alpha-cholesta-8,14,24-trien-3beta-ol + Formate + 6 Oxidized ferredoxin + 4 H2O (R12323, EC 1.14.15.36). Catalysed by sterol 14alpha-demethylase: cyp51a1.
Zymosterol <=> 5alpha-Cholesta-7,24-dien-3beta-ol (R04804, EC 5.3.3.5). Catalysed by cholestenol Delta-isomerase: 124865778.
Desmosterol <=> Cholesterol. Cholesterol + NADP+ <=> Desmosterol + H+ + NADPH (R01457, EC 1.3.1.72). Catalysed by Delta24-sterol reductase: dhcr24.
7-Dehydrodesmosterol <=> 7-Dehydrocholesterol. 7-Dehydrodesmosterol + NADPH + H+ <=> 7-Dehydrocholesterol + NADP+ (R07507, EC 1.3.1.72). Catalysed by Delta24-sterol reductase: dhcr24.
Lathosterol <=> 5alpha-Cholesta-7,24-dien-3beta-ol. Lathosterol + NADP+ <=> 5alpha-Cholesta-7,24-dien-3beta-ol + NADPH + H+ (R05703, EC 1.3.1.72). Catalysed by Delta24-sterol reductase: dhcr24.
2-Methylpropanoyl-CoA <=> 2-Methylprop-2-enoyl-CoA. 2-Methylpropanoyl-CoA + Acceptor <=> 2-Methylprop-2-enoyl-CoA + Reduced acceptor (R02661, EC 1.3.8.1, 1.3.8.5, 1.3.8.7, 1.3.99.-). Catalysed by butyryl-CoA dehydrogenase: acads; acyl-CoA dehydrogenase: acadm; short-chain 2-methylacyl-CoA dehydrogenase: acadsb; isobutyryl-CoA dehydrogenase: acad8 (124884439).
2-Methylprop-2-enoyl-CoA <=> (S)-3-Hydroxyisobutyryl-CoA. 2-Methylprop-2-enoyl-CoA + H2O <=> (S)-3-Hydroxyisobutyryl-CoA (R04224, EC 4.2.1.17). Catalysed by enoyl-CoA hydratase: echs1; enoyl-CoA hydratase / 3-hydroxyacyl-CoA dehydrogenase / 3,2-trans-enoyl-CoA isomerase: ehhadh; enoyl-CoA hydratase / long-chain 3-hydroxyacyl-CoA dehydrogenase: hadhab.
(S)-3-Hydroxyisobutyryl-CoA <=> (S)-3-Hydroxyisobutyrate. (S)-3-Hydroxyisobutyryl-CoA + H2O <=> CoA + (S)-3-Hydroxyisobutyrate (R05064, EC 3.1.2.4). Catalysed by 3-hydroxyisobutyryl-CoA hydrolase: hibch.
(S)-3-Hydroxyisobutyrate <=> (S)-Methylmalonate semialdehyde. (S)-3-Hydroxyisobutyrate + NAD+ <=> (S)-Methylmalonate semialdehyde + NADH + H+ (R05066, EC 1.1.1.31). Catalysed by 3-hydroxyisobutyrate dehydrogenase: hibadhb (124866417), hibadha (124879283).
(S)-Methylmalonate semialdehyde <=> Propanoyl-CoA. (S)-Methylmalonate semialdehyde + CoA + NAD+ <=> Propanoyl-CoA + CO2 + NADH + H+ (R00935, EC 1.2.1.27). Catalysed by malonate-semialdehyde dehydrogenase (acetylating) / methylmalonate-semialdehyde dehydrogenase: aldh6a1, 124882117.
(S)-Methylmalonate semialdehyde <=> Methylmalonate. (S)-Methylmalonate semialdehyde + NAD+ + H2O <=> Methylmalonate + NADH + H+ (R03869, EC 1.2.1.3). Catalysed by aldehyde dehydrogenase (NAD+): aldh16a1, 124866243, aldh3a2b, 124883747, 124883749; aldehyde dehydrogenase family 9 member A1: aldh9a1b, aldh9a1a.1; aldehyde dehydrogenase family 7 member A1: aldh7a1.
(S)-Methylmalonate semialdehyde <=> Methylmalonate. Methylmalonate + Hydrogen peroxide <=> (S)-Methylmalonate semialdehyde + Oxygen + H2O (R03871, EC 1.2.3.1). Catalysed by aldehyde oxidase: aox6.
(S)-Methylmalonate semialdehyde <=> L-3-Aminoisobutanoate. L-3-Aminoisobutanoate + 2-Oxoglutarate <=> (S)-Methylmalonate semialdehyde + L-Glutamate (R04188, EC 2.6.1.22). Catalysed by 4-aminobutyrate aminotransferase / (S)-3-amino-2-methylpropionate transaminase: 124862668, 124864637.
2-Methylpropanoyl-CoA <=> [Dihydrolipoyllysine-residue (2-methylpropanoyl)transferase] S-(2-methylpropanoyl)dihydrolipoyllysine. 2-Methylpropanoyl-CoA + Enzyme N6-(dihydrolipoyl)lysine <=> CoA + [Dihydrolipoyllysine-residue (2-methylpropanoyl)transferase] S-(2-methylpropanoyl)dihydrolipoyllysine (R02662, EC 2.3.1.168). Catalysed by 2-oxoisovalerate dehydrogenase E2 component (dihydrolipoyl transacylase): dbt.
(9Z,12Z,15Z)-Octadecatrienoic acid <=> Phosphatidylcholine. Phosphatidylcholine + H2O <=> 1-Acyl-sn-glycero-3-phosphocholine + (9Z,12Z,15Z)-Octadecatrienoic acid (R07859, EC 3.1.1.4). Catalysed by secretory phospholipase A2: pla2g12b (124859008), 124863414, 124864859, 124868236, pla2g12a (124868980), 124872100, pla2g3 (124872237), 124877275, 124877493, 124878068, proca1 (124884149); phospholipase B1, membrane-associated: plb1 (124855619), 124881653, si:dkey-177p2.18 (124882302); cytosolic phospholipase A2: pla2g4ab (124874186); calcium-independent phospholipase A2: pla2g6 (124868132); HRAS-like suppressor 3: 124855715, 124859960, plaat1l (124861954), 124865197, 124877726, 124877727, 124877920, 124878533.
Phosphatidylcholine <=> Phosphatidate. Phosphatidylcholine + H2O <=> Phosphatidate + Choline (R01310, EC 3.1.4.4). Catalysed by phospholipase D1/2: pld1a (124855419), pld1b (124858140), pld2 (124876719); phospholipase D3/4: 124855217, pld7 (124860622), pld3 (124883521).
Phosphatidylcholine <=> Phosphatidylserine. Phosphatidylcholine + L-Serine <=> Phosphatidylserine + Choline (R07377). Catalysed by phosphatidylserine synthase 1: ptdss1a (124862901), ptdss1b (124879139).
(9Z,12Z,15Z)-Octadecatrienoic acid <=> Phosphatidylcholine. Phosphatidylcholine + H2O <=> 2-Acyl-sn-glycero-3-phosphocholine + (9Z,12Z,15Z)-Octadecatrienoic acid (R07860, EC 3.1.1.32). Catalysed by HRAS-like suppressor 3: 124855715, 124859960, plaat1l, 124865197, 124877726, 124877727, 124877920, 124878533.
Phenylpyruvate <=> 2-Hydroxyphenylacetate. Phenylpyruvate + Oxygen <=> 2-Hydroxyphenylacetate + CO2 (R01372, EC 1.13.11.27). Catalysed by 4-hydroxyphenylpyruvate dioxygenase: hpda, hpdb.
Phenylpyruvate <=> 2-Hydroxy-3-phenylpropenoate (R01378, EC 5.3.2.1). Catalysed by phenylpyruvate tautomerase: mif (124860684).
L-Phenylalanine <=> Phenylpyruvate. L-Phenylalanine + H2O + Oxygen <=> Phenylpyruvate + Ammonia + Hydrogen peroxide (R00689, EC 1.4.3.2). Catalysed by L-amino-acid oxidase: 124880954, 124881157, 124881159, 124881160, 124881161, 124881168, il4i1.
Phenylacetic acid <=> Phenylacetaldehyde. Phenylacetaldehyde + NAD+ + H2O <=> Phenylacetic acid + NADH + H+ (R02536, EC 1.2.1.5). Catalysed by aldehyde dehydrogenase (NAD(P)+): 124862299, 124864331, aldh3b4.
Phenylacetic acid <=> Phenylacetaldehyde. Phenylacetaldehyde + NADP+ + H2O <=> Phenylacetic acid + NADPH + H+ (R02537, EC 1.2.1.5). Catalysed by aldehyde dehydrogenase (NAD(P)+): 124862299, 124864331, aldh3b4.
3-Fumarylpyruvate <=> Fumarate + Pyruvate. 3-Fumarylpyruvate + H2O <=> Fumarate + Pyruvate (R01085, EC 3.7.1.5). Catalysed by acylpyruvate hydrolase: 124862717, 124864390.
Gentisate aldehyde <=> 2,5-Dihydroxybenzoate. 2,5-Dihydroxybenzoate + Hydrogen peroxide <=> Gentisate aldehyde + Oxygen + H2O (R02657, EC 1.2.3.1). Catalysed by aldehyde oxidase: aox6.
L-Phenylalanine <=> Phenethylamine. L-Phenylalanine <=> Phenethylamine + CO2 (R00699, EC 4.1.1.28). Catalysed by aromatic-L-amino-acid/L-tryptophan decarboxylase: ddc.
L-Phenylalanine <=> L-Tyrosine. Tetrahydrobiopterin + L-Phenylalanine + Oxygen <=> Dihydrobiopterin + L-Tyrosine + H2O (R01795, EC 1.14.16.1). Catalysed by phenylalanine-4-hydroxylase: pah (124883266).
L-Tyrosine + 3,4-Dihydroxy-L-phenylalanine <=> Dopaquinone. 3,4-Dihydroxy-L-phenylalanine + L-Tyrosine + Oxygen <=> Dopaquinone + 3,4-Dihydroxy-L-phenylalanine + H2O (R02078, EC 1.14.18.1). Catalysed by tyrosinase: 124876592, tyr.
3-(4-Hydroxyphenyl)pyruvate <=> 2-Hydroxy-3-(4-hydroxyphenyl)propenoate (R03342, EC 5.3.2.1). Catalysed by phenylpyruvate tautomerase: mif.
4-Hydroxyphenylacetaldehyde <=> 4-Hydroxyphenylacetate. 4-Hydroxyphenylacetaldehyde + NAD+ + H2O <=> 4-Hydroxyphenylacetate + NADH + H+ (R02695, EC 1.2.1.5). Catalysed by aldehyde dehydrogenase (NAD(P)+): 124862299, 124864331, aldh3b4.
4-Hydroxyphenylacetaldehyde <=> 4-Hydroxyphenylacetate. 4-Hydroxyphenylacetaldehyde + NADP+ + H2O <=> 4-Hydroxyphenylacetate + NADPH + H+ (R02697, EC 1.2.1.5). Catalysed by aldehyde dehydrogenase (NAD(P)+): 124862299, 124864331, aldh3b4.
Mandelonitrile <=> Prunasin. Prunasin + H2O <=> Mandelonitrile + D-Glucose (R02558, EC 3.2.1.21). Catalysed by beta-glucosidase: gba3 (124880906).
Prunasin <=> Amygdalin. Prunasin + D-Glucose <=> Amygdalin + H2O (R02985, EC 3.2.1.21). Catalysed by beta-glucosidase: gba3.
Quercetin <=> Isoquercitrin. Isoquercitrin + H2O <=> Quercetin + beta-D-Glucose (R13065, EC 3.2.1.21). Catalysed by beta-glucosidase: gba3.
4-Coumaryl alcohol <=> p-Hydroxyphenyl lignin (R04007, EC 1.11.1.7). Catalysed by peroxiredoxin 6: 124870125, prdx6 (124873270).
Coniferyl alcohol <=> Guaiacyl lignin (R02596, EC 1.11.1.7). Catalysed by peroxiredoxin 6: 124870125, prdx6.
Sinapyl alcohol <=> Syringyl lignin (R03919, EC 1.11.1.7). Catalysed by peroxiredoxin 6: 124870125, prdx6.
cis-Aconitate <=> Itaconate. cis-Aconitate <=> Itaconate + CO2 (R02243, EC 4.1.1.6). Catalysed by aconitate decarboxylase: 124860059, 124860060, 124860907, 124860946, acod1 (124871233).
Citrate <=> beta-Citryl-L-glutamate. ATP + Citrate + L-Glutamate <=> ADP + Orthophosphate + beta-Citryl-L-glutamate (R10677, EC 6.3.1.17). Catalysed by beta-citrylglutamate/N-acetylaspartylglutamate synthase: rimkla (124867677).
3-Phospho-D-glyceroyl phosphate <=> 2,3-Bisphospho-D-glycerate (R01662, EC 5.4.2.4). Catalysed by bisphosphoglycerate/phosphoglycerate mutase: bpgm.
2,3-Bisphospho-D-glycerate <=> 3-Phospho-D-glycerate. 2,3-Bisphospho-D-glycerate + Protein histidine <=> 3-Phospho-D-glycerate + Protein N(tau)-phospho-L-histidine (R01516, EC 5.4.2.11). Catalysed by bisphosphoglycerate/phosphoglycerate mutase: bpgm.
2,3-Bisphospho-D-glycerate <=> 2-Phospho-D-glycerate. 2,3-Bisphospho-D-glycerate + H2O <=> 2-Phospho-D-glycerate + Orthophosphate (R09532, EC 3.1.3.80). Catalysed by multiple inositol-polyphosphate phosphatase / 2,3-bisphosphoglycerate 3-phosphatase: 124859643, 124859644, minpp1b (124874602).
D-Ribulose 5-phosphate <=> D-Ribulose. ATP + D-Ribulose <=> ADP + D-Ribulose 5-phosphate (R01526, EC 2.7.1.47). Catalysed by D-ribulokinase: fggy (124870120).
GTP <=> GMP. GTP + H2O <=> GMP + Diphosphate (R00426, EC 3.6.1.9). Catalysed by ectonucleotide pyrophosphatase/phosphodiesterase family member 1/3: 124879231, enpp1.
GMP <=> GDP. GDP + H2O <=> GMP + Orthophosphate (R00328, EC 3.6.1.5, 3.6.1.6). Catalysed by apyrase: entpd3, entpd1; ectonucleoside triphosphate diphosphohydrolase 5/6: entpd6 (124859437), entpd5b (124882119), entpd5a (124884948); soluble calcium-activated nucleotidase 1: 124863431, 124863998, cant1b (124867953); ectonucleoside triphosphate diphosphohydrolase 4: entpd4 (124877232).
GDP <=> GTP. GTP + H2O <=> GDP + Orthophosphate (R00335, EC 3.6.1.5). Catalysed by apyrase: entpd3, entpd1.
Guanosine 3'-diphosphate 5'-triphosphate <=> Guanosine 3',5'-bis(diphosphate). Guanosine 3'-diphosphate 5'-triphosphate + H2O <=> Guanosine 3',5'-bis(diphosphate) + Orthophosphate (R03409, EC 3.6.1.11). Catalysed by exopolyphosphatase: prune1 (124865771).
Guanosine 3',5'-bis(diphosphate) <=> GDP. Guanosine 3',5'-bis(diphosphate) + H2O <=> GDP + Diphosphate (R00336, EC 3.1.7.2). Catalysed by guanosine-3',5'-bis(diphosphate) 3'-pyrophosphohydrolase: hddc3 (124866889).
GDP <=> GTP. GTP + Pyruvate <=> GDP + Phosphoenolpyruvate (R00430, EC 2.7.1.40). Catalysed by pyruvate kinase: pkmb, pklr, pkma.
GTP <=> 3',5'-Cyclic GMP. GTP <=> 3',5'-Cyclic GMP + Diphosphate (R00434, EC 4.6.1.1, 4.6.1.2). Catalysed by adenylate cyclase 1: 124870286, 124874521; adenylate cyclase 2: adcy2a (124865559), adcy2b (124879381); adenylate cyclase 3: adcy3a (124865677), 124882389; adenylate cyclase 5: adcy5 (124871401); adenylate cyclase 6: 124870631, 124871149; adenylate cyclase 7: adcy7 (124867163); adenylate cyclase 8: 124861404, adcy8 (124870367), si:dkey-206f10.1 (124881823); adenylate cyclase 9: 124862755, 124864776, adcy9a (124867768); guanylate cyclase soluble subunit alpha: gucy1a1 (124868350), gucy1a2 (124884279); guanylate cyclase soluble subunit beta: gucy1b1 (124868351); heat-stable enterotoxin receptor: 124862440, 124863686, gucy2cb (124875702); guanylate cyclase 2D/E: 124878347; guanylate cyclase 2F: gc2 (124880408), gucy2f (124883549); atrial natriuretic peptide receptor 1: 124865756; atrial natriuretic peptide receptor 2: npr2 (124872538), 124881291; guanylate cyclase 2G: gucy2g (124874911).
3',5'-Cyclic GMP <=> GMP. 3',5'-Cyclic GMP + H2O <=> GMP (R01234, EC 3.1.4.17, 3.1.4.35). Catalysed by rod cGMP-specific 3',5'-cyclic phosphodiesterase subunit alpha: pde6a (124859890); cGMP-inhibited 3',5'-cyclic phosphodiesterase B: pde3b (124866948); dual 3',5'-cyclic-AMP and -GMP phosphodiesterase 11: pde11al (124864059), pde11a (124870933); calcium/calmodulin-dependent 3',5'-cyclic nucleotide phosphodiesterase: 124856222, pde1cb (124870087), pde1a (124871467); rod cGMP-specific 3',5'-cyclic phosphodiesterase subunit beta: pde6b (124873162); cone cGMP-specific 3',5'-cyclic phosphodiesterase subunit alpha': pde6c (124874695); retinal rod rhodopsin-sensitive cGMP 3',5'-cyclic phosphodiesterase subunit delta: pde6d (124874465); high affinity cGMP-specific 3',5'-cyclic phosphodiesterase 9: si:dkey-219c10.4 (124871696), pde9ac (124884282); cGMP-specific 3',5'-cyclic phosphodiesterase: pde5ab (124880026); cGMP-dependent 3',5'-cyclic phosphodiesterase: pde2a (124883773); cAMP and cAMP-inhibited cGMP 3',5'-cyclic phosphodiesterase 10: pde10a (124859001); cGMP-inhibited 3',5'-cyclic phosphodiesterase A: 124881206, 124884138.
Guanine <=> GMP. GMP + Diphosphate <=> Guanine + 5-Phospho-alpha-D-ribose 1-diphosphate (R01229, EC 2.4.2.8). Catalysed by hypoxanthine phosphoribosyltransferase: hprt1l (124855968), hprt1 (124860989).
Xanthine <=> Xanthosine 5'-phosphate. Xanthosine 5'-phosphate + Diphosphate <=> Xanthine + 5-Phospho-alpha-D-ribose 1-diphosphate (R02142, EC 2.4.2.8). Catalysed by hypoxanthine phosphoribosyltransferase: hprt1l, hprt1.
Xanthosine 5'-phosphate <=> Xanthosine. Xanthosine 5'-phosphate + H2O <=> Xanthosine + Orthophosphate (R02719, EC 3.1.3.5). Catalysed by 5'-nucleotidase: 124855595, nt5c2a, nt5c2b, nt5c2l1, 124875786, nt5c1aa, 124882162, 124883959; 5'-nucleotidase: nt5e.
Xanthosine <=> Xanthine. Xanthosine + Orthophosphate <=> Xanthine + alpha-D-Ribose 1-phosphate (R02297, EC 2.4.2.1). Catalysed by purine-nucleoside phosphorylase: pnp4a, pnp6, pnp4b, 124870591, pnp5a.
1,7-Dimethylxanthine <=> 5-Acetylamino-6-formylamino-3-methyluracil (R07940, EC 2.3.1.5). Catalysed by arylamine N-acetyltransferase: 124867200, 124867201, 124867202.
1,7-Dimethylxanthine <=> 1,7-Dimethyluric acid. 1,7-Dimethylxanthine + Oxygen + H2O <=> 1,7-Dimethyluric acid + Hydrogen peroxide (R07977, EC 1.17.3.2). Catalysed by xanthine dehydrogenase/oxidase: xdh.
dGTP <=> dGMP. dGTP + H2O <=> dGMP + Diphosphate (R01855, EC 3.6.1.-). Catalysed by XTP/dITP diphosphohydrolase: itpa (124874112).
Deoxyguanosine <=> dGMP. ATP + Deoxyguanosine <=> ADP + dGMP (R01967, EC 2.7.1.113). Catalysed by deoxycitidine/deoxyadenosine/deoxyguanosine kinase: dck (124872579), zgc:110540 (124876259); deoxyguanosine kinase: dguok (124878071).
Deoxyguanosine <=> dGMP. dGMP + H2O <=> Deoxyguanosine + Orthophosphate (R01968, EC 3.1.3.5, 3.1.3.89). Catalysed by 5'-nucleotidase: 124855595, nt5c2a, nt5c2b, nt5c2l1, 124875786, nt5c1aa, 124882162, 124883959; 5'-deoxynucleotidase: hddc2 (124882048); 5'-nucleotidase: nt5e.
Deoxyguanosine <=> Guanine. Deoxyguanosine + Orthophosphate <=> Guanine + 2-Deoxy-D-ribose 1-phosphate (R01969, EC 2.4.2.1). Catalysed by purine-nucleoside phosphorylase: pnp4a, pnp6, pnp4b, 124870591, pnp5a.

This pathway is Metabolic pathways - Girardinichthys multiradiatus (darkedged splitfin).
KEGG pathway gmu01100
